# Glycolysis / Gluconeogenesis - Corynebacterium pseudotuberculosis 267
KEGG pathway cor00010
Organism: Corynebacterium pseudotuberculosis 267 (Prokaryotes > Bacteria > Actinomycetota > Corynebacterium)
Genes are placed on KEGG's reference pathway by orthology. The organism may not use every step.
Class: Metabolism > Carbohydrate metabolism

Glycolysis is the process of converting glucose into pyruvate and generating small amounts of ATP (energy) and NADH (reducing power). It is a central pathway that produces important precursor metabolites: six-carbon compounds of glucose-6P and fructose-6P and three-carbon compounds of glycerone-P, glyceraldehyde-3P, glycerate-3P, phosphoenolpyruvate, and pyruvate. Acetyl-CoA, another important precursor metabolite, is produced by oxidative decarboxylation of pyruvate. When the enzyme genes of this pathway are examined in completely sequenced genomes, the reaction steps of three-carbon compounds from glycerone-P to pyruvate form a conserved core module, which is found in almost all organisms and which sometimes contains operon structures in bacterial genomes. Gluconeogenesis is a synthesis pathway of glucose from noncarbohydrate precursors. It is essentially a reversal of glycolysis with minor variations of alternative paths.

## Glycolysis (Embden-Meyerhof pathway), glucose => pyruvate (module M00001, complete in this genome)
Step 1: alpha-D-Glucose => alpha-D-Glucose 6-phosphate. ATP + alpha-D-Glucose <=> ADP + alpha-D-Glucose 6-phosphate (R01786, EC 2.7.1.2). Catalysed by glucokinase: glk (Cp267_1474), nanK (Cp267_2139). Alternatively: Polyphosphate + alpha-D-Glucose <=> Polyphosphate + alpha-D-Glucose 6-phosphate (R02189, EC 2.7.1.63). Catalysed by polyphosphate glucokinase: ppgK (Cp267_1262).
Step 2: alpha-D-Glucose 6-phosphate <=> D-Fructose 6-phosphate (R13199, EC 5.3.1.9). Catalysed by glucose-6-phosphate isomerase: pgi (Cp267_0668).
Step 3: D-Fructose 6-phosphate => D-Fructose 1,6-bisphosphate. ATP + D-Fructose 6-phosphate <=> ADP + D-Fructose 1,6-bisphosphate (R00756, EC 2.7.1.11). Catalysed by ATP-dependent phosphofructokinase / diphosphate-dependent phosphofructokinase: pfkA (Cp267_0915).
Step 4: D-Fructose 1,6-bisphosphate <=> Glycerone phosphate + D-Glyceraldehyde 3-phosphate (R01068, EC 4.1.2.13). Catalysed by fructose-bisphosphate aldolase, class II: fbaA (Cp267_1932).
Step 5: Glycerone phosphate <=> D-Glyceraldehyde 3-phosphate. D-Glyceraldehyde 3-phosphate <=> Glycerone phosphate (R01015, EC 5.3.1.1). Catalysed by triosephosphate isomerase (TIM): tpiA (Cp267_1156).
Step 6: D-Glyceraldehyde 3-phosphate <=> 3-Phospho-D-glyceroyl phosphate. D-Glyceraldehyde 3-phosphate + Orthophosphate + NAD+ <=> 3-Phospho-D-glyceroyl phosphate + NADH + H+ (R01061, EC 1.2.1.12). Catalysed by glyceraldehyde 3-phosphate dehydrogenase (phosphorylating): gapA (Cp267_0725), gap (Cp267_1158).
Step 7: 3-Phospho-D-glyceroyl phosphate <=> 3-Phospho-D-glycerate. ATP + 3-Phospho-D-glycerate <=> ADP + 3-Phospho-D-glyceroyl phosphate (R01512, EC 2.7.2.3). Catalysed by phosphoglycerate kinase: pgk (Cp267_1157).
Step 8: 3-Phospho-D-glycerate <=> 2-Phospho-D-glycerate. 2-Phospho-D-glycerate <=> 3-Phospho-D-glycerate (R01518, EC 5.4.2.11). Catalysed by 2,3-bisphosphoglycerate-dependent phosphoglycerate mutase: gpmA (Cp267_0272).
Step 9: 2-Phospho-D-glycerate <=> Phosphoenolpyruvate. 2-Phospho-D-glycerate <=> Phosphoenolpyruvate + H2O (R00658, EC 4.2.1.11). Catalysed by enolase 1/2/3: eno (Cp267_0747).
Step 10: Phosphoenolpyruvate => Pyruvate. ATP + Pyruvate <=> ADP + Phosphoenolpyruvate (R00200, EC 2.7.1.40). Catalysed by pyruvate kinase: pyk (Cp267_1404).

## Gluconeogenesis, oxaloacetate => fructose-6P (module M00003, complete in this genome)
Step 1: Oxaloacetate => Phosphoenolpyruvate. GTP + Oxaloacetate <=> GDP + Phosphoenolpyruvate + CO2 (R00431, EC 4.1.1.32). Catalysed by phosphoenolpyruvate carboxykinase (GTP): pckG (Cp267_2016). Alternatively: ITP + Oxaloacetate <=> IDP + Phosphoenolpyruvate + CO2 (R00726, EC 4.1.1.32). Catalysed by phosphoenolpyruvate carboxykinase (GTP): pckG.
Step 2: Phosphoenolpyruvate <=> 2-Phospho-D-glycerate. Reaction R00658 (eno), as in step 9 of module M00001.
Step 3: 2-Phospho-D-glycerate <=> 3-Phospho-D-glycerate. Reaction R01518 (gpmA), as in step 8 of module M00001.
Step 4: 3-Phospho-D-glycerate <=> 3-Phospho-D-glyceroyl phosphate. Reaction R01512 (pgk), as in step 7 of module M00001.
Step 5: 3-Phospho-D-glyceroyl phosphate <=> D-Glyceraldehyde 3-phosphate. Reaction R01061 (gapA, gap), as in step 6 of module M00001.
Step 6: D-Glyceraldehyde 3-phosphate <=> Glycerone phosphate. Reaction R01015 (tpiA), as in step 5 of module M00001.
Step 7: Glycerone phosphate + D-Glyceraldehyde 3-phosphate <=> D-Fructose 1,6-bisphosphate. Reaction R01068 (fbaA), as in step 4 of module M00001.
Step 8: D-Fructose 1,6-bisphosphate => D-Fructose 6-phosphate. D-Fructose 1,6-bisphosphate + H2O <=> D-Fructose 6-phosphate + Orthophosphate (R00762, EC 3.1.3.11). Catalysed by fructose-1,6-bisphosphatase II: glpX (Cp267_0772).

## Pyruvate oxidation, pyruvate => acetyl-CoA (module M00307, complete in this genome)
Step 1: Pyruvate + Thiamin diphosphate => 2-(alpha-Hydroxyethyl)thiamine diphosphate. Pyruvate + Thiamin diphosphate <=> 2-(alpha-Hydroxyethyl)thiamine diphosphate + CO2 (R00014, EC 1.2.4.1). Catalysed by pyruvate dehydrogenase E1 component: aceE (Cp267_1562).
Step 2: 2-(alpha-Hydroxyethyl)thiamine diphosphate + Enzyme N6-(lipoyl)lysine <=> [Dihydrolipoyllysine-residue acetyltransferase] S-acetyldihydrolipoyllysine + Thiamin diphosphate (R03270, EC 1.2.4.1). Catalysed by pyruvate dehydrogenase E1 component: aceE.
Step 3: [Dihydrolipoyllysine-residue acetyltransferase] S-acetyldihydrolipoyllysine <=> Acetyl-CoA + Enzyme N6-(dihydrolipoyl)lysine. Acetyl-CoA + Enzyme N6-(dihydrolipoyl)lysine <=> CoA + [Dihydrolipoyllysine-residue acetyltransferase] S-acetyldihydrolipoyllysine (R02569, EC 2.3.1.12). Catalysed by pyruvate dehydrogenase E2 component (dihydrolipoyllysine-residue acetyltransferase): aceF (Cp267_1495).
Alternative to steps 1-3: Pyruvate => Acetyl-CoA. Pyruvate + CoA + NAD+ <=> Acetyl-CoA + CO2 + NADH + H+ (R00209, EC 1.2.1.104). Catalysed by pyruvate dehydrogenase E1 component: aceE; dihydrolipoyl dehydrogenase: lpd (Cp267_0254); pyruvate dehydrogenase E2 component (dihydrolipoyllysine-residue acetyltransferase): aceF.
Step 4: Enzyme N6-(dihydrolipoyl)lysine <=> Enzyme N6-(lipoyl)lysine. Enzyme N6-(dihydrolipoyl)lysine + NAD+ <=> Enzyme N6-(lipoyl)lysine + NADH + H+ (R07618, EC 1.8.1.4). Catalysed by dihydrolipoyl dehydrogenase: lpd.

## Further reactions
alpha-D-Glucose <=> beta-D-Glucose (R01602, EC 5.1.3.3). Catalysed by aldose 1-epimerase: yihR (Cp267_0840).
beta-D-Glucose => beta-D-Glucose 6-phosphate. ATP + beta-D-Glucose <=> ADP + beta-D-Glucose 6-phosphate (R01600, EC 2.7.1.2). Catalysed by glucokinase: glk, nanK.
beta-D-Glucose => beta-D-Glucose 6-phosphate. Polyphosphate + beta-D-Glucose <=> Polyphosphate + beta-D-Glucose 6-phosphate (R02187, EC 2.7.1.63). Catalysed by polyphosphate glucokinase: ppgK.
alpha-D-Glucose 6-phosphate <=> beta-D-Glucose 6-phosphate (R02739, EC 5.1.3.15, 5.3.1.9). Catalysed by glucose-6-phosphate 1-epimerase: Cp267_2150; glucose-6-phosphate isomerase: pgi.
alpha-D-Glucose 6-phosphate <=> beta-D-Fructose 6-phosphate (R02740, EC 5.3.1.9). Catalysed by glucose-6-phosphate isomerase: pgi.
D-Fructose 6-phosphate <=> D-Fructose 1,6-bisphosphate. Diphosphate + D-Fructose 6-phosphate <=> Orthophosphate + D-Fructose 1,6-bisphosphate (R00764, EC 2.7.1.90). Catalysed by ATP-dependent phosphofructokinase / diphosphate-dependent phosphofructokinase: pfkA.
Acetaldehyde <=> Acetate. Acetaldehyde + NADP+ + H2O <=> Acetate + NADPH + H+ (R00711, EC 1.2.1.-). Catalysed by aldehyde dehydrogenase: aldA (Cp267_1964).
(S)-Lactate <=> Pyruvate. (S)-Lactate + NAD+ <=> Pyruvate + NADH + H+ (R00703, EC 1.1.1.27). Catalysed by L-lactate dehydrogenase: ldh (Cp267_0316), ldh (Cp267_2066).
Ethanol <=> Acetaldehyde. Ethanol + NAD+ <=> Acetaldehyde + NADH + H+ (R00754, EC 1.1.1.1). Catalysed by alcohol dehydrogenase, propanol-preferring: adhA (Cp267_1963).
D-Glucose 1-phosphate <=> alpha-D-Glucose 6-phosphate (R00959, EC 5.4.2.2). Catalysed by phosphoglucomutase: pgm1 (Cp267_1758).

## Modules complete in this genome
Glycolysis, core module involving three-carbon compounds (M00002)
Gluconeogenesis, oxaloacetate => fructose-6P (M00003)
Glycolysis (Embden-Meyerhof pathway), glucose => pyruvate (M00001)
Pyruvate oxidation, pyruvate => acetyl-CoA (M00307)
